Tryptophan metabolism in Xanthomonas oryzae pv. oryzae KACC 10331
Subsystem of KBase model GCF_000007385.1, a genome-scale metabolic model of Xanthomonas oryzae pv. oryzae KACC 10331. It holds 7 reactions and 5 genes.
The model file names no subsystems; reactions are grouped by the subsystem or pathway that their identifiers have in BiGG, VMH, KEGG or MetaCyc, so a group may be only a fragment of its pathway.

- H2O + Indole-3-acetamide → NH3 + Indoleacetate in the cytosol. Indole-3-acetamide amidohydrolase (EC 3.5.1.4), encoded by XOO_RS10620. KEGG R03096.
- O2 + L-Tryptophan → N-Formylkynurenine in the cytosol. L-tryptophan:oxygen 2,3-oxidoreductase (decyclizing) (EC 1.13.11.11, 1.13.11.52), encoded by XOO_RS20170. KEGG R00678.
- H2O + N-Formylkynurenine → Formate + H+ + L-Kynurenine in the cytosol. N-Formyl-L-kynurenine amidohydrolase (EC 3.5.1.9), no gene assigned. KEGG R01959.
- NADPH + O2 + H+ + L-Kynurenine → H2O + NADP + 3-Hydroxy-L-kynurenine in the cytosol. L-Kynurenine,NADPH:oxygen oxidoreductase (3-hydroxylating) (EC 1.14.13.9), encoded by XOO_RS11965. KEGG R01960.
- H2O + 3-Hydroxy-L-kynurenine → L-Alanine + H+ + 3-Hydroxyanthranilate in the cytosol. 3-Hydroxy-L-kynurenine hydrolase (EC 3.7.1.3), encoded by XOO_RS11960. KEGG R02668.
- O2 + 3-Hydroxyanthranilate → H+ + 2-Amino-3-carboxymuconate semialdehyde in the cytosol. 3-Hydroxyanthranilate:oxygen 3,4-oxidoreductase (decyclizing) (EC 1.13.11.6), encoded by XOO_RS11950. KEGG R02665.
- 2-Amino-3-carboxymuconate semialdehyde → H2O + Quinolinate in the cytosol. rxn02989, encoded by XOO_RS11950. KEGG R04293.